One subsystem of 357276.0 (lanl/friendlyNets), a genome-scale metabolic model of Phocaeicola dorei: 6 reactions and 18 genes.
The model file names no subsystems; reactions are grouped by the subsystem or pathway that their identifiers have in BiGG, VMH, KEGG or MetaCyc, so a group may be only a fragment of its pathway.

1. dTTP:alpha-D-glucose-1-phosphate thymidylyltransferase, EC 2.7.7.24
   Glucose-1-phosphate + TTP → PPi + dTDPglucose  (cytosol)
   Genes: rfbA [WP_005843154.1] or WP_007852597.1 or WP_178309746.1 or WP_250706583.1

2. dTDPglucose 4,6-hydro-lyase, EC 4.2.1.46
   dTDPglucose → H2O + dTDP-4-oxo-6-deoxy-D-glucose  (cytosol)
   Genes: WP_025017598.1 or rfbB [WP_005853009.1] or WP_178309749.1 or WP_117681937.1

3. dTDP-4-dehydro-6-deoxy-D-glucose 3,5-epimerase, EC 5.1.3.13
   dTDP-4-oxo-6-deoxy-D-glucose ⇌ dTDP-4-oxo-L-rhamnose  (cytosol)
   Genes: WP_005843153.1 or WP_117681936.1 or WP_250706584.1 or WP_178309747.1

4. dTDP-6-deoxy-L-mannose:NADP+ 4-oxidoreductase, EC 1.1.1.133
   dTDP-rhamnose + NADP ⇌ NADPH + H+ + dTDP-4-oxo-L-rhamnose  (cytosol)
   Genes: WP_038606293.1 or rfbD [WP_007831735.1] or WP_178309748.1 or WP_025017597.1

5. 1D-myo-inositol-3-phosphate lyase (isomerizing), EC 5.5.1.4
   D-glucose-6-phosphate ⇌ Inositol 3-phosphate  (cytosol)
   Genes: GKD17_RS07260 [WP_007845157.1]

6. 1D-myo-Inositol 3-phosphate phosphohydrolase, EC 3.1.3.25
   Inositol 3-phosphate + H2O → Phosphate + L-Inositol  (cytosol)
   Genes: GKD17_RS11710 [WP_007849196.1]

Genes: WP_005843153.1, WP_117681936.1, WP_250706584.1, WP_178309747.1, WP_025017598.1, rfbB, WP_178309749.1, WP_117681937.1, rfbA, WP_007852597.1, WP_178309746.1, WP_250706583.1, GKD17_RS11710, GKD17_RS07260, WP_038606293.1, rfbD, WP_178309748.1, WP_025017597.1

Subsystem: Streptomycin biosynthesis